One subsystem of AGORA2 Escherichia coli KTE19, a genome-scale metabolic model of Escherichia coli KTE19, version 2.01: 572 reactions and 115 genes.

- ATP + H2O => ADP + H+ + phosphate in the cytosol. Demand for ATP, Cytosolic, no gene assigned. MetaNetX MNXR892.
- => DNA replication in the cytosol. DNA replication, encoded by unknown genes and WE5_RS10240 and (WP_001682840.1 or WE5_RS19770) and WE5_RS00945 and unknown gene and (WE5_RS14235 or WP_001281253.1) and WE5_RS20745 and unknown gene and (WP_000059111.1 or WE5_RS06935) and WE5_RS06400 and unknown gene and (WE5_RS24915 or WE5_RS0123685 or WE5_RS05010 or WE5_RS19210) and WE5_RS05730 and WE5_RS00265 and unknown gene and WE5_RS02475 and WE5_RS13425 and unknown gene and (WE5_RS06950 or WP_001298010.1) and (WE5_RS10055 or WP_000918827.1) and WE5_RS10310 and WE5_RS06940.
- => Protein biosynthesis in the cytosol. Protein biosynthesis, encoded by WE5_RS08910 and WE5_RS08940 and WE5_RS08935 and WE5_RS08930 and WE5_RS13490 and WE5_RS09520 and WE5_RS09330 and WE5_RS10060 and WE5_RS08890 and WE5_RS08905 and WE5_RS07285 and WE5_RS09515 and WE5_RS16975 and WE5_RS08880 and (WE5_RS01715 or WE5_RS08985) and WE5_RS08950 and WE5_RS08590 and WE5_RS08915 and WE5_RS03235 and WE5_RS16985 and WE5_RS12340 and WE5_RS05440 and WE5_RS08975 and WE5_RS08945 and WE5_RS08970 and WE5_RS09620 and WE5_RS04260 and WE5_RS08925 and WE5_RS20795 and WE5_RS08875 and WE5_RS02455 and WE5_RS16195 and WE5_RS22025 and WE5_RS07280 and (WP_000004421.1 or WE5_RS09045) and WE5_RS05445 and WE5_RS14810 and WE5_RS13000 and WE5_RS03965 and unknown gene and WE5_RS17365 and WE5_RS09325 and WE5_RS09010 and WE5_RS04255 and WE5_RS12355 and WE5_RS05435 and WE5_RS07645 and WE5_RS12015 and WE5_RS03245 and unknown gene and WE5_RS00255 and WE5_RS16980 and (WE5_RS05725 or WE5_RS01710) and WE5_RS00665 and WE5_RS21860 and WE5_RS06930 and unknown gene and WE5_RS16245 and WE5_RS08775 and WE5_RS16965 and WE5_RS08885 and WE5_RS08895 and WE5_RS04270 and WE5_RS07650 and WE5_RS08955 and WE5_RS08995 and WE5_RS16970 and WE5_RS08900 and WE5_RS08920 and (WE5_RS11030 or WE5_RS21190 or WE5_RS04620) and WE5_RS02550 and WE5_RS08990 and WE5_RS08780 and WE5_RS08965 and WE5_RS09000 and unknown gene and WE5_RS08960.
- => RNA transcription in the cytosol. RNA transcription, encoded by (WE5_RS10050 or WP_000437380.1) and WE5_RS05430 and (WP_001031057.1 or WE5_RS09600) and (WE5_RS06925 or WP_000239730.1) and WE5_RS12350 and WE5_RS13795 and WE5_RS10105 and WE5_RS09005 and unknown genes and WE5_RS05425 and unknown gene and WE5_RS12525.
Boundary reactions, cytosol, leaves the system: 4-Hydroxy-benzyl alcohol; 5-deoxyribose; 5-Methylthio-D-ribose; S-Adenosyl-4-methylthio-2-oxobutanoate; glycolaldehyde; Hydroquinone; Sodium; Biotin; 5-Deoxyadenosine; glycine betaine; KDO(2)-lipid IV(A) with laurate; [ThiS protein].
Boundary reactions, cytosol, both ways: 4,5-dihydroxy-2,3-pentanedione; Produced biomass; 5,6-Dimethylbenzimidazole; Sulfur; Thiocarboxy-[ThiS protein].
Boundary reactions, extracellular space, both ways: 1,5-Diaminopentane; 1-hydroxy S-ibuprofen; 1-hydroxy S-ibuprofen-glucuronide; 1-OH-midazolam-glucuronide; 1-OH-midazolam; 2-Dehydro-3-deoxy-D-gluconate; 2-Demethylmenaquinone 8; 2-hydroxy-atorvastatin-acid / ortho-hydroxy-atorvastatin acid; 2-hydroxy-atorvastatin-acyl-glucuronide; 2-hydroxy-atorvastatin-lactone / ortho-hydroxy-atorvastatin lactone; 2-hydroxy-atorvastatin-lactone-glucuronide; 2-hydroxy-S-ibuprofen; 2-hydroxy S-ibuprofen-glucuronide; 2-Hydroxyphenylacetate; 2-Oxobutanoate; 2-Hydroxycarbamazepine; 2-Hydroxy Carbamazepine Glucuronide; 2-Hydroxymetronidazole; 2-Hydroxymetronidazole Glucuronide; L-dopa; 3-hydroxy S-ibuprofen; 3-hydroxy S-ibuprofen-glucuronide; 3-methoxy-acetaminophen; 3-Hydroxycarbamazepine; 3-Hydroxy Carbamazepine Glucuronide; 3-Hydroxydesloratadine; 3-Hydroxydesloratadine Glucuronide; 3-Hydroxy N-Desethylamiodarone (3-Hydroxy_MDEA) (M8); 3-Hydroxy N-Desethylamiodarone Glucuronide (3-Hydroxy_MDEA_Glc) (M15); 3-Hydroxymorphinan; 3-Hydroxymorphinan O-Glucuronide; 4-Aminobutanoate; 4-Aminobenzoate; 4-Dehydroxytempol; 4-Dehydroxytempol 1-O-Glucuronide; 4-OH-midazolam-glucuronide; 4-Hydroxydiclofenac; 4-Hydroxydiclofenac Glucuronide; 4-Hydroxybenzyl Ketoprofen; 4-Hydroxybenzyl Ketoprofen Glucuronide; 4-Hydroxy Levamisole (M1); 4-Hydroxy Levamisole Glucuronide; 4-Hydroxymethamphetamine; 4-Hydroxymethamphetamine Glucuronide; 4-Hydroxypropanolol; 4-Hydroxypropranolol Glucuronide; 4-Hydroxytriazolam; 4-Hydroxy Triazolam Glucuronide; 4-Hydroxyvoriconazole; 4-Hydroxyvoriconazole Glucuronide; 4-OH-midazolam; 5-Aminosalicylic Acid (Mesalamine); 5-Fluorouracil; 5-Methyltetrahydrofolate; 5-Hydroxy-Sulfapyridine; 5-Hydroxy-Sulfapyridine-O-Glucuronide; 5-hydroxy-fluvastatin; 5-hydroxy-fluvastatin-glucuronide; 6-beta-OH-gliclazide; 6-beta-OH-gliclazide-glucuronide; 6-hydroxy-fluvastatin; 6-hydroxy-fluvastatin-glucuronide; 7-beta-OH-gliclazide; 7-beta-OH-gliclazide-glucuronide; 7-Dehydrochenodeoxycholate; 3alpha,12alpha-Dihydroxy-7-oxo-5beta-cholanate; 7-hydroxy-Efavirenz; 7-hydroxy-Efavirenz Glucuronide; 8,14-Dihydroxyefavirenz; 8,14-Dihydroxyefavirenz Glucuronide; 8-hydroxy-Efavirenz; 8-hydroxy-Efavirenz Glucuronide; chenodeoxycholate; L-cysteate(1-); N-Hydroxylated Phenacetin; N-Hydroxylated Phenacetin Glucuronide; R-6-Hydroxywarfarin; R-6-Hydroxywarfarin Glucuronate; R-7-Hydroxywarfarin; R-7-Hydroxy Warfarin Glucuronate; R-8-Hydroxywarfarin; R-8-Hydroxywarfarin Glucuronate; S-4-Hydroxywarfarin; S-4-Hydroxywarfarin Glucuronate; S-6-Hydroxywarfarin; S-6-Hydroxywarfarin Glucuronate; Acetate; N-Acetyl-5-Aminosalicylic Acid; Acetyl 4-Aminobenzoylglycine; Acetyl 4-Aminobenzoylglycine Glucuronide; Acetoacetate; Acetaldehyde; N-acetyl-D-glucosamine; N-Acetylisoniazid; acetaminophen/ paracetamol; Acetaminophen Glucuronide; Acetaminophen glucuronide; Adenosine; Adenosylcobalamin; 2-Oxoglutarate; D-alanine; L-alanine; L-alanyl-L-aspartate; L-alanyl-L-glutamine; L-alanyl-L-glutamate; L-alanylglycine; L-alanyl-L-histidine; L-alanyl-L-leucine; L-alanyl-L-threonine; Allantoin; 4-Hydroxyalprazolam; 4-Hydroxyalprazolam Glucuronide; Alpha-Hydroxyalprazolam; Alpha-Hydroxyalprazolam Glucuronide; Desmethylalfentanil (AM14); Desmethylalfentanil Glucuronide (AM14 Glucuronide); AM1c (cyclosporine); AM1c-glucuronide (cyclosporine); N-(4-Hydroxyphenyl)Propanamide (AM5); N-(4-Hydroxyphenyl)Propanamide Glucuronide (AM5 Glucuronide); Desmethylnoralfentanil (AM6); Desmethylnoralfentanil Glucuronide (AM6 Glucuronide); Amiodarone; Carboxylamiodarone (M12); Carboxylamiodarone Glucuronide (M19); Amiodarone Glucuronide (M16); 4-Aminobenzoylglycine; 4-Aminobenzoylglycine Glucuronide; Oxidation Product Of M3 M6; Amantadine M6 Glucuronide; L-arabinose; Arbutin; L-arginine; L-asparagine; L-aspartate; atorvastatin-acid; atorvastatin-acyl-glucuronide / G2; atorvastatin-ether-glucuronide -G1; atorvastatin-lactone; atorvastatin-lactone-ether-glucuronide / G3; (Bis-(P-Hydroxyphenyl)-Pyridyl-2-Methane; Bis-(P-Hydroxy-Phenyl)-Pyridyl-2-Methane Glucuronide; BILR 355; BILR M10; BILR M12; BILR M14; BILR M15; BILR M16; BILR M7; Bosentan.
Boundary reactions, extracellular space, both ways: Bosentan Glucuronide; Biotin; Butyrate; butanesulfonate; benzoate; Benzoic Acid Glucuronide; Benzamide; calcium(2+); S-carboxy ibuprofen; S-carboxy ibuprofen glucuronide; Cob(I)alamin; Cob(II)alamin; Carbamazepine; Carbamazepine Glucuronide; Cadmium; CD6168; CD6168 Glucuronide; cellobiose; L-cysteinylglycine; Chloramphenicol; Chloramphenicol 3-Glucuronide; Choline; Cholate; Citrate; Chloride; Celecoxib; Carboxycelecoxib; Carboxycelecoxib Glucuronide; Celecoxib Glucuronide; Clopidogrel Carboxylic Acid; Clopidogrel Acyl-Beta-D-Glucuronide; Carbon dioxide; Co2+; L-Carnitine; cerivastatin-M1; cerivastatin-M23; cytosine; crotonobetaine; Cu2+; cerivastatin-M1-glucuronide; cerivastatin-M23-glucuronide; Cytidine; Deaminated Amiodarone (M5); Deaminated Amiodarone Glucuronide (M14); 2-deoxyadenosine; Diclofenac; Diclofenac Acyl Glucuronide; deoxycholic acid; Deoxycytidine; Di-N-Desethylamiodarone (DDEA); Di-N-Desethylamiodarone Glucuronide Conjugate (DDEA_Glc); Desmethylastemizole; Desmethylastemozole Glucuronide; Gemcitabine; 2,2-Difluorodeoxyuridine; glycochenodeoxycholate; Deoxyguanosine; 5,6-Dihydro-5-fluorouracil; Digoxin; Digoxin 16-Glucuronide; Deoxyinosine; Deleobuvir; Deleobuvir Glucuronide; Dimethylamine; Dimethyl sulfide; Dimethyl sulfoxide; 5-O-Desmethyl Donepezil; 6-O-Desmethyldonepezil; Donepezil Metabolite M11; Donepezil Metabolite M12; Donepezil Metabolite M13; Donepezil Metabolite M14; Donepezil Metabolite M9; Etravarine Dihydroxylated (M4, M5, M6); Etravarine Dihydroxylated Glucuronide; Dihydroxyvoriconazole; Dihydroxyvoriconazole Glucuronide; Dopamine; 2-deoxy-D-ribose; Deoxyuridine; Dextrorphan; Dextrorphan O-Glucuronide; Efavirenz; Efavirenz Glucuronide; Eltrombopag; Eltrombopag Glucuronide (M2); Eltrombopag M3 (Glucuronide Conjugate); Eltrombopag M4 (Glucuronide Conjugate); Estradiol c; 17beta-estradiol 3-glucosiduronic acid; Estriol c; 16-Glucuronide-estriol; Estrone cytosol; estrone 3-glucosiduronic acid; Ethanolamine; ethanesulfonate; Ethanol; Ezetimibe; Ezetimibe Glucuronide; formaldehyde; 5-Fluorocytosine; Fe2+; Fe3+; Ferrichrome; Folate; Formate; D-Fructose; D-Fructuronate; L-Fucose 1-phosphate; Fumarate; fluvastatin; fluvstatin-glucuronide; des-isopropyl-dihydro-fluvastatin-tetranor; des-isopropyl-dihydro-fluvastatin-tetranor-glucuronide; D-Glucose 6-phosphate; D-Galactose; D-Galactarate; D-Galactonate; galactitol; D-Galacturonate; D-Glucosamine; gamma-butyrobetaine; glycocholate; glucuronide-conjugate of 3-methoxy-acetaminophen; D-glucose; D-gluconate; D-glucarate(2-); D-glucuronate; L-glutamine; Galantamine; Galantamine Glucuronide; L-glutamate; Glycine; Glycyl-L-asparagine; Glycyl-L-aspartate; glycine betaine; Glycerol; Glycerol 3-phosphate; glycolate; Gly-Cys; Glycyl-L-glutamine; Glycyl-L-glutamate; Glycylleucine; Glycyl-L-methionine; Glycylphenylalanine; Glycylproline; Glycyl-L-tyrosine; Gemfibrozil; Gemfibrozil 1-O-Beta-Glucuronide; Gemfibrozil M1 (4-Ring Hydroxylated Metabolite).
Boundary reactions, extracellular space, both ways: Gemfibrozil M2 (Benzyl Alcohol Metabolite); Gemfibrozil M3 (Benzoic Acid Metabolite); M3 Glucuronide; M2 Glucuronide; M1 Glucuronide; Guanosine; glucuronide-thiomethyl-acetaminophen conjugate; proton; Hydrogen; Water; Hexadecanoate (n-C16:0); hexanesulfonate; Hg2+; L-histidine; Hesperetin; Hesperetin 3,7-Diglucuronide; Hesperetin 3-O-Glucuronide (Aglycone Of Hesperidin); Hesperetin 3-O-Sulfate; Hesperetin 3-O-Glucuronide 7-Sulfate; Hesperetin 7-O-Glucuronide (Aglycone Of Hesperidin); Hesperetin 7-O-Sulfate; Hesperetin 7-O-Glucuronide 3-Sulfate; Hypoxanthine; ibuprofen-S; ibuprofen acyl glucuronide; L-Idonate; L-isoleucine; Indomethacin; Indomethacin Glucuronide; indole-3-acetate; Indole; Inosine; Indinavir; Indanyl Glucuronide M1; Isethionic acid; Isoniazid; Isosorbide 5-Mononitrate; Isosorbide 5-Mononitrate 2-Beta-D-Glucuronide; potassium; Ketoprofen (2-(3-Benzoylphenyl)Propionic Acid); Ketoprofen Glucuronide; D-lactate; L-lactate; Lactulose; Lactose; L-leucine; Losartan-E3174/ losartan-M6; Losartan; Losartan-N1-glucuronide; Losartan-M4 (glucuronide derivative); Losartan-N2-glucuronide / Losartan-M7; L-lysine; L-malate; Maltose; Maltohexaose; maltotriose; D-Mannose; D-Mannose 6-phosphate; mannotriose (beta-1,4); Midazolam; Midazolam Glucuronide; Midazolam-Glucuronide; methanol; D-Methionine; L-methionine; L-methionyl-L-alanine; L-methionine-R-sulfoxide; L-Methionine Sulfoxide; magnesium; Misonidazole; Misonidazole Glucuronide; Mn2+; D-Mannitol; 3-(n-Morpholino)Propanesulfonic Acid; Menaquinone 7; Menaquinone 8; Morphine; Morphine 3-Glucuronide; Morphine 6-Glucuronide; methanesulfonate; Metronidazole; Metronidazole Beta-D-Glucuronide; Sodium; Nicotinate; Nicotinamide; Ammonium; NMN; Nitrite; Nitrate; Nisoldipine (M5); Nisoldipine (M5) Glucuronide; Norverapamil; Norverapamil Glucuronide; O2; octadecanoate (n-C18:0); O-Desmethylepigalantamine; O-Desmethylepigalantamine Glucuronide; O-Desmethylgalantamine; O-Desmethylgalantamine Glucuronide; Etravarine Monohydroxylated (M1, M2, M3); Etravarine Monohydroxylated Glucuronide (M7); P-Hydroxyphenobarbital; Phenobarbital O-Glucuronide; Ornithine; oxalate(2-); phenylacetate; Lead; p-Cresol; L-phenylalanine; Protoheme; p-hydroxyphenylpropionic acid; 3-(3-Hydroxyphenyl)Propionate Glucuronide; Phenacetin Glucuronide; hydrogenphosphate; Pimelate; (R)-Pantothenate; Propionate; Diphosphate; Phenylpropanoate; L-proline; Probenecid; Probenecid Acyl Beta-D-Glucuronide; Prontosil; Prontosil Glucuronide; Propranolol; Propranolol Glucuronide; Paroxetine Mi; Paroxetine Mii; Paroxetine Mii Glucuronide; Paroxetine Mi Glucuronide; Putrescine; pitavastatin; pitavastatin-glucuronide; pravastatin; pravastatin glucuronide; Pyridoxamine; Pyridoxal; Pyridoxine; R406; Lactam N-Glucuronide Of R406; R529; Glucuronide R529; R788 (Fostamatinib); Regorafenib; regorafenib-N-ß-glucuronide; Repaglinide; Repaglinide Acyl-Beta-D-Glucuronide; D-ribose; Riboflavin; L-Rhamnose.
Boundary reactions, extracellular space, both ways: SKF 104557 (N-Despropyl Ropinirole); SKF 104557 Carbamyl Glucuronide; SKF 96990; SKF 96990 Glucuronide; Hydroxy Ropinirole; SKF 89124 Glucuronide; rosuvastatin; rosuvastatin-glucuronide; Salicin; Sb-611855 (Intermediate Of M3); Sb_Y (Intermediate Of M4); D-glucitol; SCH 488128; SCH 57871; SCH 57871 Glucuronide; selenate; selenite; D-serine; L-serine; Nw 1689 (N-Dealkylated Safinamide); Nw 1689 Acyl Glucuronide; Sulfathiazole; Sulfathiazole Glucuronide; Siroheme; simvastatin-acyl-glucuronide; 2-Sulfamoylacetylphenol; 2-Sulfamoylacetylphenol Glucuronide; simvastatin dihydroxy acid form; SN-38; SN38 glucuronide; sulfate; Spermidine; Sulfinpyrazone; Sulfinpyrazone Glucuronide; Sulfinpyrazone Sulfone; Sulfinpyrazone Sulfone Glucuronide; Sitagliptin; Sitagliptin M3 (Ether Glucuronide Conjugate Of A Hydroxylated Derivative); Sitagliptin M4 (N-Carbomyl Glucuronide Conjugate); Succinate; Sucrose; sulfoacetate; D-Tagaturonate; N-(2-Methyl-3-Chlorophenyl)-Anthranilic Acid; Taurine; taurocholate; taurochenodeoxycholate; Taurodeoxycholic acid; Troglitazone; Troglitazone Glucuronide; 5,6,7,8-Tetrahydrofolate; Thiamin; L-threonine; thiomethyl-sulphoxide-conjugate-acetaminophen; Thymidine; Tolfenamic Acid; Tolfenamic Acid 1A; Tolfenamic Acid 1B; Tolfenamic Acid 1X; Tolfenamic Acid 2; Tolfenamic Acid 2A; Tolfenamic Acid 3; Tolfenamic Acid 4; N-(2-Hydroxymethyl-3-Chlorophenyl)-Anthranilic Acid; N-(2-Hydroxymethyl-3-Chloro-4-Hydroxyphenyl)-Anthranilic Acid; N-(2-Formyl-3-Chlorophenyl) Anthranilic Acid; N-(2-Methyl-3- Chloro-4-Hydroxyphenyl)-Anthranilic Acid; Tolfenamic Acid M4A; N-(2-Methyl-3-Chloro-5-Hydroxyphenyl)-Anthranilic Acid; Tolfenamic Acid M5A; Tolfenamic Acid M5B; N-(2-Carboxy-3-Chlorophenyl)-Anthranilic Acid; N-(2-Methyl-3-Chloro-4-Metoxyphenyl)-Anthranilic Acid; Telmisartan; Telmisartan Glucuronide; trimethylamine; thiomethyl-conjugate-acetaminophen; Trimethylamine N-oxide; Tolcapone; Tolcapone N-Acetyl Amino Metabolite; Tolcapone N-Acetyl Amino Glucuronide; Tolcapone Amine Derivative; Tolcapone Amine Glucuronide; Tolcapone 3-Beta-D-Glucuronide; Tempol 1-O-Glucuronide And 4-O-Glucoside; Tempol 4-O-Glucoside; Tempol 4-O-Glucuronide; Tempol Hydroxylamine; Trehalose; L-tryptophan; thiomethyl-sulphoxide-acetaminophen-glucuronide; thiosulfate(2-); tetradecanoate (n-C14:0); L-tyrosine; uracil; Uridine; L-valine; Xanthine; xanthosine; aldehydo-D-xylose; Zinc.

Genes: WE5_RS10240, WP_001682840.1, WE5_RS19770, WE5_RS00945, WE5_RS14235, WP_001281253.1, WE5_RS20745, WP_000059111.1, WE5_RS06935, WE5_RS06400, WE5_RS24915, WE5_RS0123685, WE5_RS05010, WE5_RS19210, WE5_RS05730, WE5_RS00265, WE5_RS02475, WE5_RS13425, WE5_RS06950, WP_001298010.1, WE5_RS10055, WP_000918827.1, WE5_RS10310, WE5_RS06940, WE5_RS08910, WE5_RS08940, WE5_RS08935, WE5_RS08930, WE5_RS13490, WE5_RS09520, WE5_RS09330, WE5_RS10060, WE5_RS08890, WE5_RS08905, WE5_RS07285, WE5_RS09515, WE5_RS16975, WE5_RS08880, WE5_RS01715, WE5_RS08985, WE5_RS08950, WE5_RS08590, WE5_RS08915, WE5_RS03235, WE5_RS16985, WE5_RS12340, WE5_RS05440, WE5_RS08975, WE5_RS08945, WE5_RS08970, WE5_RS09620, WE5_RS04260, WE5_RS08925, WE5_RS20795, WE5_RS08875, WE5_RS02455, WE5_RS16195, WE5_RS22025, WE5_RS07280, WP_000004421.1, WE5_RS09045, WE5_RS05445, WE5_RS14810, WE5_RS13000, WE5_RS03965, WE5_RS17365, WE5_RS09325, WE5_RS09010, WE5_RS04255, WE5_RS12355, WE5_RS05435, WE5_RS07645, WE5_RS12015, WE5_RS03245, WE5_RS00255, WE5_RS16980, WE5_RS05725, WE5_RS01710, WE5_RS00665, WE5_RS21860, WE5_RS06930, WE5_RS16245, WE5_RS08775, WE5_RS16965, WE5_RS08885, WE5_RS08895, WE5_RS04270, WE5_RS07650, WE5_RS08955, WE5_RS08995, WE5_RS16970, WE5_RS08900, WE5_RS08920, WE5_RS11030, WE5_RS21190, WE5_RS04620, WE5_RS02550, WE5_RS08990, WE5_RS08780, WE5_RS08965, WE5_RS09000, WE5_RS08960, WE5_RS10050, WP_000437380.1, WE5_RS05430, WP_001031057.1, WE5_RS09600, WE5_RS06925, WP_000239730.1, WE5_RS12350, WE5_RS13795, WE5_RS10105, WE5_RS09005, WE5_RS05425, WE5_RS12525

Subsystem: Exchange/demand reaction